Shewanella_SEED_model (YongNie-PKU/GSMM-models): Citrate cycle (TCA cycle)
Organism: an organism or community that the file does not name
12 reactions and 11 genes.
The model file names no subsystems; reactions are grouped by the subsystem or pathway that their identifiers have in BiGG, VMH, KEGG or MetaCyc, so a group may be only a fragment of its pathway.

- NAD + L-Malate ⇌ NADH + Oxaloacetate + H+ in the cytosol_0. (S)-malate:NAD+ oxidoreductase (EC 1.1.1.299, 1.1.1.37), encoded by ABI40405.1 or ABI40405.1.
- H2O + Acetyl-CoA + Oxaloacetate → CoA + H+ + Citrate in the cytosol_0. acetyl CoA oxaloacetate C acetyltransferase thioester hydrolysing (EC 2.3.3.1, 2.3.3.16, 2.3.3.3), encoded by ABI38706.1 or ABI40652.1.
- Citrate ⇌ H2O + cis-Aconitate in the cytosol_0. citrate hydro lyase cis aconitate forming (EC 4.2.1.3, 4.2.1.4), encoded by ABI37517.1 or (ABI37517.1 and unknown gene).
- Isocitrate ⇌ H2O + cis-Aconitate in the cytosol_0. isocitrate hydro lyase cis aconitate forming (EC 4.2.1.3), encoded by ABI37517.1 or (unknown gene and ABI37517.1).
- ATP + CoA + Succinate ⇌ ADP + Phosphate + Succinyl-CoA in the cytosol_0. Succinate:CoA ligase (ADP-forming) (EC 6.2.1.5), encoded by ABI38714.1 and ABI38713.1.
- Succinyl-CoA + Dihydrolipoamide ⇌ CoA + S-Succinyldihydrolipoamide in the cytosol_0. succinyl-CoA:enzyme N6-(dihydrolipoyl)lysine S-succinyltransferase (EC 2.3.1.61), encoded by ABI38712.1.
- Lipoamide + 3-Carboxy-1-hydroxypropyl-ThPP ⇌ TPP + S-Succinyldihydrolipoamide in the cytosol_0. 3-Carboxy-1-hydroxypropyl-ThPP:lipoamde (EC 1.2.4.2), encoded by ABI38711.1.
- 2-Oxoglutarate + TPP + H+ → CO2 + 3-Carboxy-1-hydroxypropyl-ThPP in the cytosol_0. 2-Oxoglutarate:Thiamin diphosphate 2-oxidoreductase(decarboxylating (EC 1.2.4.2), encoded by ABI38711.1.
- NAD + Isocitrate → NADH + CO2 + 2-Oxoglutarate in the cytosol_0. Isocitrate:NAD+ oxidoreductase (decarboxylating) (EC 1.1.1.286, 1.1.1.41), encoded by ABI39791.1.
- L-Malate ⇌ H2O + Fumarate in the cytosol_0. S malate hydro lyase fumarate forming (EC 4.2.1.2), encoded by ABI39197.1.
- NADP + Isocitrate ⇌ NADPH + H+ + Oxalosuccinate in the cytosol_0. Isocitrate:NADP+ oxidoreductase (decarboxylating) (EC 1.1.1.42), encoded by ABI38683.1.
- H+ + Oxalosuccinate → CO2 + 2-Oxoglutarate in the cytosol_0. oxalosuccinate carboxy lyase 2 oxoglutarate forming (EC 1.1.1.42, 4.1.1.-), encoded by ABI38683.1.